Cardiolipin Biosynthesis CL(13:0/i-13:0/a-17:0/i-21:0) (SMP0271597)

Organism: Mus musculus
Category: Metabolite Pathway / Metabolic

Summary:
Cardiolipin (CL) is an important component of the inner mitochondrial membrane where it constitutes about 20% of the total lipid composition. It is essential for the optimal function of numerous enzymes that are involved in mitochondrial energy metabolism (Wikipedia). Cardiolipin biosynthesis occurs mainly in the mitochondria, but there also exists an alternative synthesis route for CDP-diacylglycerol that takes place in the endoplasmic reticulum. This second route may supplement this pathway. All membrane-localized enzymes are coloured dark green in the image. First, dihydroxyacetone phosphate (or glycerone phosphate) from glycolysis is used by the cytosolic enzyme glycerol-3-phosphate dehydrogenase [NAD(+)] to synthesize sn-glycerol 3-phosphate. Second, the mitochondrial outer membrane enzyme glycerol-3-phosphate acyltransferase esterifies an acyl-group to the sn-1 position of sn-glycerol 3-phosphate to form 1-acyl-sn-glycerol 3-phosphate (lysophosphatidic acid or LPA). Third, the enzyme 1-acyl-sn-glycerol-3-phosphate acyltransferase converts LPA into phosphatidic acid (PA or 1,2-diacyl-sn-glycerol 3-phosphate) by esterifying an acyl-group to the sn-2 position of the glycerol backbone. PA is then transferred to the inner mitochondrial membrane to continue cardiolipin synthesis. Fourth, magnesium-dependent phosphatidate cytidylyltransferase catalyzes the conversion of PA into CDP-diacylglycerol. Fifth, CDP-diacylglycerol--glycerol-3-phosphate 3-phosphatidyltransferase synthesizes phosphatidylglycerophosphate (PGP). Sixth, phosphatidylglycerophosphatase and protein-tyrosine phosphatase dephosphorylates PGP to form phosphatidylglycerol (PG). Last, cardiolipin synthase catalyzes the synthesis of cardiolipin by transferring a phosphatidyl group from a second CDP-diacylglycerol to PG. It requires a divalent metal cation cofactor.

References:
PMID 3027100, PMID 3755721, PMID 3015943, PMID 1721057, PMID 16682971, PMID 16141072